Transport [c, v] in Saccharomyces cerevisiae S288C
Subsystem of The Consensus Genome-Scale Metabolic Model of Yeast (vttresearch/Comp2GPR), a genome-scale metabolic model of Saccharomyces cerevisiae S288C. It holds 57 reactions and 23 genes.

reaction | equation | compartment | EC | gene rule | PMID
reduced glutathione via ABC system | ATP [cytoplasm] + glutathione [cytoplasm] + H2O [cytoplasm] → ADP [cytoplasm] + glutathione [vacuole] + H+ [cytoplasm] + phosphate [cytoplasm] | several | - | YCF1 [YDR135C] | 9729482
glutathione transport | glutathione [cytoplasm] ⇌ glutathione [vacuole] | several | - | YCF1 [YDR135C] or BPT1 [YLL015W] | 10790694
taurcholate via ABC system | ATP [cytoplasm] + H2O [cytoplasm] + taurocholic acid [cytoplasm] → ADP [cytoplasm] + H+ [cytoplasm] + phosphate [cytoplasm] + taurocholic acid [vacuole] | several | - | YBT1 [YLL048C] | 9182565
glycogen vacuolar 'transport' via autophagy | glycogen [cytoplasm] → glycogen [vacuole] | several | - | - | 11486014
L-aspartate transport | H+ [vacuole] + L-aspartate [vacuole] → H+ [cytoplasm] + L-aspartate [cytoplasm] | several | - | AVT6 [YER119C] | 11274162
L-cystine transport | H+ [vacuole] + L-cystine [vacuole] → H+ [cytoplasm] + L-cystine [cytoplasm] | several | - | ERS1 [YCR075C] | 11689434
L-glutamate transport | H+ [vacuole] + L-glutamate [vacuole] → H+ [cytoplasm] + L-glutamate [cytoplasm] | several | - | AVT6 [YER119C] | 11274162
putrescine transport | H+ [vacuole] + putrescine [cytoplasm] ⇌ H+ [cytoplasm] + putrescine [vacuole] | several | - | TPO1 [YLL028W] or TPO4 [YOR273C] | 11171066
spermidine transport | H+ [vacuole] + spermidine [cytoplasm] ⇌ H+ [cytoplasm] + spermidine [vacuole] | several | - | TPO1 [YLL028W] or TPO4 [YOR273C] | 11171066
spermine transport | H+ [vacuole] + spermine [cytoplasm] ⇌ H+ [cytoplasm] + spermine [vacuole] | several | - | TPO2 [YGR138C] or TPO1 [YLL028W] or TPO4 [YOR273C] or TPO3 [YPR156C] | 11171066
glucose transport, vacuolar | D-glucose [cytoplasm] ⇌ D-glucose [vacuole] | several | - | VVS1 [YBR241C] | -
H+ diffusion | H+ [cytoplasm] ⇌ H+ [vacuole] | several | - | - | -
phosphate transport | phosphate [cytoplasm] ⇌ phosphate [vacuole] | several | - | PHO91 [YNR013C] | -
trehalose vacuolar transport | trehalose [cytoplasm] ⇌ trehalose [vacuole] | several | - | - | -
water diffusion | H2O [cytoplasm] ⇌ H2O [vacuole] | several | - | - | -
Vacuolar cation-chloride cotransporter 1 (Vacuolar homolog of CCC family protein 1) | sodium [vacuole] + potassium [vacuole] + chloride [vacuole] ⇌ potassium [cytoplasm] + sodium [cytoplasm] + chloride [cytoplasm] | several | 3.6.3.7 | VHC1 [YBR235W] | -
Probable metabolite transport protein YBR241C | D-fructose [cytoplasm] ⇌ D-fructose [vacuole] | several | - | VVS1 [YBR241C] | -
Probable metabolite transport protein YBR241C | D-galactose [cytoplasm] ⇌ D-galactose [vacuole] | several | - | VVS1 [YBR241C] | -
Calcium-transporting ATPase 2 (EC 3.6.3.8) (Vacuolar Ca(2+)-ATPase) | H2O [vacuole] + Ca(2+) [cytoplasm] + ATP [vacuole] → H+ [vacuole] + phosphate [vacuole] + Ca(2+) [vacuole] + ADP [vacuole] | several | 3.6.3.8 | PMC1 [YGL006W] | -
L-alanyl-L-glutamate transport in via proton symport | H+ [cytoplasm] + Ala-Glu [cytoplasm] ⇌ H+ [vacuole] + Ala-Glu [vacuole] | several | - | - | -
Ala-Thr transport via proton symport | H+ [cytoplasm] + Ala-Thr [cytoplasm] ⇌ H+ [vacuole] + Ala-Thr [vacuole] | several | - | - | -
Gly-Met transport via proton symport | H+ [cytoplasm] + Gly-Met [cytoplasm] ⇌ H+ [vacuole] + Gly-Met [vacuole] | several | - | - | -
Gly-Gln transport via proton symport | H+ [cytoplasm] + Gly-Gln [cytoplasm] ⇌ H+ [vacuole] + Gly-Gln [vacuole] | several | - | - | -
Ala-Gln transport via proton symport | H+ [cytoplasm] + Ala-Gln [cytoplasm] ⇌ H+ [vacuole] + Ala-Gln [vacuole] | several | - | - | -
Ala-His transport via proton symport | H+ [cytoplasm] + Ala-His [cytoplasm] ⇌ H+ [vacuole] + Ala-His [vacuole] | several | - | - | -
ala-L-asp-L transport via proton symport | H+ [cytoplasm] + Ala-Asp [cytoplasm] ⇌ H+ [vacuole] + Ala-Asp [vacuole] | several | - | - | -
Gly-Glu transport via proton symport (cytosol to vacuole) | H+ [cytoplasm] + Gly-Glu [cytoplasm] ⇌ H+ [vacuole] + Gly-Glu [vacuole] | several | - | - | -
L-methionine transport, vacuoluar | L-methionine [cytoplasm] ⇌ L-methionine [vacuole] | several | - | - | -
L-threonine transport, vacuoluar | L-threonine [cytoplasm] ⇌ L-threonine [vacuole] | several | - | - | -
Met-Ala transport via proton symport (cytosol to vacuole) | H+ [cytoplasm] + Met-Ala [cytoplasm] ⇌ H+ [vacuole] + Met-Ala [vacuole] | several | - | - | -
Ala-Leu transport via proton symport (cytosol to vacuole) | H+ [cytoplasm] + Ala-Leu [cytoplasm] ⇌ H+ [vacuole] + Ala-Leu [vacuole] | several | - | - | -
L-alanylglycine transport via proton antiport | H+ [cytoplasm] + Ala-Gly [cytoplasm] ⇌ H+ [vacuole] + Ala-Gly [vacuole] | several | - | - | -
Gly-Asn transport via proton symport | H+ [cytoplasm] + Gly-Asn [cytoplasm] ⇌ H+ [vacuole] + Gly-Asn [vacuole] | several | - | - | -
L-alanine transport in via proton symport | H+ [cytoplasm] + L-alanine [cytoplasm] ⇌ H+ [vacuole] + L-alanine [vacuole] | several | - | - | -
Glycine transport (vacuole) | H+ [cytoplasm] + L-glycine [cytoplasm] ⇌ H+ [vacuole] + L-glycine [vacuole] | several | - | - | -
ATP transport | ATP [cytoplasm] + ADP [vacuole] ⇌ ADP [cytoplasm] + ATP [vacuole] | several | 2.7.4.6 | - | -
D-mannose 6-phosphate transport | D-mannose 6-phosphate [cytoplasm] ⇌ D-mannose 6-phosphate [vacuole] | several | - | - | -
polyphosphate transport, v-c | H+ [vacuole] + polyphosphate [vacuole] ⇌ H+ [cytoplasm] + polyphosphate [cytoplasm] | several | - | - | -
L-arganine transport | H+ [vacuole] + L-arginine [cytoplasm] → H+ [cytoplasm] + L-arginine [vacuole] | several | - | YPQ1 [YOL092W] or VBA2 [YBR293W] | 15572352
Probable vacuolar amino acid transporter YPQ3 (PQ-loop repeat-containing protein 3) (Protein RTC2) (Restriction of telomere capping protein 2) | L-arginine [vacuole] ⇌ L-arginine [cytoplasm] | several | - | RTC2 [YBR147W] or YPQ2 [YDR352W] | -
L-asparagine transport | H+ [vacuole] + L-asparagine [cytoplasm] → H+ [cytoplasm] + L-asparagine [vacuole] | several | - | AVT1 [YJR001W] | 11274162
L-aspartate transport | H+ [vacuole] + L-asparagine [vacuole] → H+ [cytoplasm] + L-asparagine [cytoplasm] | several | - | AVT3 [YKL146W] or AVT4 [YNL101W] | 11274162
L-glutamine transport | H+ [vacuole] + L-glutamine [cytoplasm] → H+ [cytoplasm] + L-glutamine [vacuole] | several | - | AVT1 [YJR001W] | 11274162
L-glutamine transport | H+ [vacuole] + L-glutamine [vacuole] → H+ [cytoplasm] + L-glutamine [cytoplasm] | several | - | AVT3 [YKL146W] or AVT4 [YNL101W] | 11274162
L-histidine transport, vacuolar | H+ [vacuole] + L-histidine [cytoplasm] → H+ [cytoplasm] + L-histidine [vacuole] | several | - | YPQ1 [YOL092W] or VBA2 [YBR293W] or VBA3 [YCL069W] or VBA1 [YMR088C] | 15572352
Probable vacuolar amino acid transporter YPQ3 (PQ-loop repeat-containing protein 3) (Protein RTC2) (Restriction of telomere capping protein 2) | L-histidine [vacuole] ⇌ L-histidine [cytoplasm] | several | - | RTC2 [YBR147W] or YPQ2 [YDR352W] | -
L-isoleucine transport | L-isoleucine [vacuole] ⇌ L-isoleucine [cytoplasm] | several | - | ATG22 [YCL038C] | 17021250
L-isoleucine transport | H+ [vacuole] + L-isoleucine [cytoplasm] → H+ [cytoplasm] + L-isoleucine [vacuole] | several | - | AVT1 [YJR001W] | 11274162
L-isoleucine transport | H+ [vacuole] + L-isoleucine [vacuole] → H+ [cytoplasm] + L-isoleucine [cytoplasm] | several | - | AVT3 [YKL146W] or AVT4 [YNL101W] | 11274162
L-leucine transport, vacuoluar | L-leucine [vacuole] ⇌ L-leucine [cytoplasm] | several | - | ATG22 [YCL038C] | 17021250
L-leucine transport, vacuoluar | H+ [vacuole] + L-leucine [cytoplasm] → H+ [cytoplasm] + L-leucine [vacuole] | several | - | AVT1 [YJR001W] | 11274162
L-leucine transport, vacuoluar | H+ [vacuole] + L-leucine [vacuole] → H+ [cytoplasm] + L-leucine [cytoplasm] | several | - | AVT3 [YKL146W] or AVT4 [YNL101W] | 11274162
L-lysine transport | H+ [vacuole] + L-lysine [cytoplasm] → H+ [cytoplasm] + L-lysine [vacuole] | several | - | YPQ1 [YOL092W] or VBA2 [YBR293W] or VBA3 [YCL069W] or VBA1 [YMR088C] | 15572352
Probable vacuolar amino acid transporter YPQ3 (PQ-loop repeat-containing protein 3) (Protein RTC2) (Restriction of telomere capping protein 2) | L-lysine [vacuole] ⇌ L-lysine [cytoplasm] | several | - | RTC2 [YBR147W] or YPQ2 [YDR352W] | -
L-tyrosine transport | L-tyrosine [vacuole] ⇌ L-tyrosine [cytoplasm] | several | - | ATG22 [YCL038C] | 17021250
L-tyrosine transport | H+ [vacuole] + L-tyrosine [cytoplasm] → H+ [cytoplasm] + L-tyrosine [vacuole] | several | - | VBA2 [YBR293W] or AVT1 [YJR001W] | 15572352
L-tyrosine transport | H+ [vacuole] + L-tyrosine [vacuole] → H+ [cytoplasm] + L-tyrosine [cytoplasm] | several | - | AVT3 [YKL146W] or AVT4 [YNL101W] | 11274162

Genes: YCF1, YBT1, BPT1, YPQ1, VBA2, AVT1, AVT3, AVT4, AVT6, ERS1, VBA3, VBA1, ATG22, TPO1, TPO4, TPO2, TPO3, VVS1, PHO91, RTC2, YPQ2, VHC1, PMC1